One subsystem of AGORA2 Salmonella enterica subsp enterica serovar Agona str 50 E 08, a genome-scale metabolic model of Salmonella enterica subsp enterica serovar Agona str 50 E 08, version 2.01: 5 reactions and 6 genes.

1. 6-phospho-3-hexuloisomerase, EC 5.3.1.27
   D-arabino-6-Phospho-hex-3-ulose <=> D-Fructose 6-phosphate  (cytosol)
   Genes: SA50_RS14930 or (SA50_RS09790 or WP_001149561.1)

2. alpha,beta-Dihydroxyethyl-TPP:formaldehyde glycolaldehydetransferase
   alpha,beta-Dihydroxyethyl-ThDP + formaldehyde <=> glycerone + proton + Thiamine diphosphate  (cytosol)
   Genes: WP_000006778.1

3. D-Xylulose-5-phosphate:formaldehyde glycolaldehydetransferase
   formaldehyde + D-xylulose 5-phosphate(2-) <=> glycerone + Glyceraldehyde 3-phosphate  (cytosol)
   Genes: WP_000006778.1

4. formaldehyde dehydrogenase, EC 1.1.1, 1.1.1.284
   hydroxymethylglutathione + Nicotinamide adenine dinucleotide <=> S-formylglutathionate(1-) + proton + Nicotinamide adenine dinucleotide - reduced  (cytosol)
   Genes: SA50_RS10515

5. S-(hydroxymethyl)glutathione:NADP+ oxidoreductase, EC 1.1.1.284
   S-(hydroxymethyl)glutathione(1-) + Nicotinamide adenine dinucleotide phosphate <=> S-formylglutathionate(1-) + proton + Nicotinamide adenine dinucleotide phosphate - reduced  (cytosol)
   Genes: WP_000646110.1 or SA50_RS10515

Subsystem: Methane metabolism